maresin biosynthesis in an organism or community that the file does not name
Subsystem of agita_genomic (mishakula-group/Dechloromonas_agitata_GSM), a genome-scale metabolic model of an organism or community that the file does not name. It holds 9 reactions and 1 gene.

1. Phosphatidylcholine 2-acylhydrolase (rxn05965_c0), EC 3.1.1.4
   H2O-c0 + Lecithin-c0 <-> H+-c0 + Carboxylic acid-c0 + 2-Lysolecithin  (cytosol)
   Genes: NZ_KI912532_1_2505450_2504419

2. Plasmenylethanolamine 2-acylhydrolase (rxn07256_c0), EC 3.1.1.4
   H2O-c0 + Plasmenylethanolamine <-> H+-c0 + Carboxylic acid-c0 + 1-Alkenylglycerophosphoethanolamine  (cytosol)
   Genes: NZ_KI912532_1_2505450_2504419

3. Plasmanylcholine 2-acylhydrolase (PLA2), EC 3.1.1.4
   H2O-c0 + 1-Radyl-2-acyl-sn-glycero-3-phosphocholine <-> H+-c0 + Carboxylic acid-c0 + 1-Alkyl-sn-glycero-3-phosphocholine-c0  (cytosol)
   Genes: NZ_KI912532_1_2505450_2504419

4. Plasmenylcholine 2-acylhydrolase (rxn11977_c0), EC 3.1.1.4
   H2O-c0 + Plasmenylcholine <-> H+-c0 + Carboxylic acid-c0 + 1-Alkenylglycerophosphocholine  (cytosol)
   Genes: NZ_KI912532_1_2505450_2504419

5. Plasmenylcholine 2-acylhydrolase (rxn06312_c0), EC 3.1.1.4
   H2O-c0 + Plasmenylcholine <-> H+-c0 + Alkanate + 1-Alkenylglycerophosphocholine  (cytosol)
   Genes: NZ_KI912532_1_2505450_2504419

6. Phospholipase A2 (phosphatidate, n-C14:0) (periplasm) (rxn09145_c0), EC 3.1.1.4
   H2O-c0 + 1,2-ditetradecanoyl-sn-glycerol 3-phosphate-c0 -> 2 H+-c0 + Myristic acid + 1-tetradecanoyl-sn-glycerol 3-phosphate-c0  (cytosol)
   Genes: NZ_KI912532_1_2505450_2504419

7. Phospholipase A2 (phosphatidate, n-C18:0) (periplasm) (rxn09149_c0), EC 3.1.1.4
   H2O-c0 + 1,2-dioctadecanoyl-sn-glycerol 3-phosphate-c0 -> 2 H+-c0 + ocdca-c0 + 1-octadecanoyl-sn-glycerol 3-phosphate-c0  (cytosol)
   Genes: NZ_KI912532_1_2505450_2504419

8. Phospholipase A2 (phosphatidylglycerol, n-C12:0) (periplasm) (rxn09158_c0), EC 3.1.1.4
   H2O-c0 + Phosphatidylglycerol didodecanoyl -> H+-c0 + ddca + 1-Acyl-sn-glycero-3-phosphoglycerol dodecanoyl  (cytosol)
   Genes: NZ_KI912532_1_2505450_2504419

9. Phospholipase A2 (phosphatidylglycerol, n-C14:0) (periplasm) (rxn09159_c0), EC 3.1.1.4
   H2O-c0 + Phosphatidylglycerol ditetradecanoyl -> H+-c0 + Myristic acid + 1-Acyl-sn-glycero-3-phosphoglycerol tetradecanoyl  (cytosol)
   Genes: NZ_KI912532_1_2505450_2504419